One subsystem of Model Exported from COBRA Toolbox (emilpaulitz/PCM), a genome-scale metabolic model of an organism or community that the file does not name: 305 reactions and 2 genes (part 2 of 3).

103. phytyl ester synthase, EC 2.3.1.-
   [FA0705] CoA 18:3(9Z,12Z,15Z) [Linolenoyl-CoA] [chloroplastMembrane] + [GL0201] DG(18:1(9Z)_18:2(9Z,12Z)) [chloroplastMembrane] + 0.459252 prot_G00151 [chloroplast] -> Coenzyme A [chloroplast] + [GL0301] TG(18:1(9Z)_18:2(9Z,12Z)_18:3(9Z,12Z,15Z)) [plastoglobuli]
   Genes: ATCol_0_1G48720

104. phytyl ester synthase, EC 2.3.1.-
   [FA0705] CoA 18:3(9Z,12Z,15Z) [Linolenoyl-CoA] [chloroplastMembrane] + [GL0201] DG(18:1(9Z)_18:2(9Z,12Z)) [chloroplastMembrane] + 0.462465 prot_G00704 [chloroplast] -> Coenzyme A [chloroplast] + [GL0301] TG(18:1(9Z)_18:2(9Z,12Z)_18:3(9Z,12Z,15Z)) [plastoglobuli]
   Genes: ATCol_0_3G34820

105. phytyl ester synthase, EC 2.3.1.-
   [FA0706] 16:0-acp [Hexadecanoyl-[acyl-carrier-protein]] [chloroplast] + [GL0201] DG(18:3(9Z,12Z,15Z)/16:2(7Z,10Z)), prokaryotic [chloroplastMembrane] + 0.459252 prot_G00151 [chloroplast] -> holo-[acyl-carrier-protein] [chloroplast] + [GL0301] TG(16:0_16:2(7Z,10Z)_18:3(9Z,12Z,15Z)) [plastoglobuli]
   Genes: ATCol_0_1G48720

106. phytyl ester synthase, EC 2.3.1.-
   [FA0706] 16:0-acp [Hexadecanoyl-[acyl-carrier-protein]] [chloroplast] + [GL0201] DG(18:3(9Z,12Z,15Z)/16:2(7Z,10Z)), prokaryotic [chloroplastMembrane] + 0.462465 prot_G00704 [chloroplast] -> holo-[acyl-carrier-protein] [chloroplast] + [GL0301] TG(16:0_16:2(7Z,10Z)_18:3(9Z,12Z,15Z)) [plastoglobuli]
   Genes: ATCol_0_3G34820

107. phytyl ester synthase, EC 2.3.1.-
   [FA0705] CoA 18:3(9Z,12Z,15Z) [Linolenoyl-CoA] [chloroplastMembrane] + [GL0201] DG(18:2(9Z,12Z)/18:2(9Z,12Z)) [chloroplastMembrane] + 0.459252 prot_G00151 [chloroplast] -> Coenzyme A [chloroplast] + [GL0301] TG(18:2(9Z,12Z)_18:2(9Z,12Z)_18:3(9Z,12Z,15Z)) [plastoglobuli]
   Genes: ATCol_0_1G48720

108. phytyl ester synthase, EC 2.3.1.-
   [FA0705] CoA 18:3(9Z,12Z,15Z) [Linolenoyl-CoA] [chloroplastMembrane] + [GL0201] DG(18:2(9Z,12Z)/18:2(9Z,12Z)) [chloroplastMembrane] + 0.462465 prot_G00704 [chloroplast] -> Coenzyme A [chloroplast] + [GL0301] TG(18:2(9Z,12Z)_18:2(9Z,12Z)_18:3(9Z,12Z,15Z)) [plastoglobuli]
   Genes: ATCol_0_3G34820

109. phytyl ester synthase, EC 2.3.1.-
   [FA0705] CoA 18:3(9Z,12Z,15Z) [Linolenoyl-CoA] [chloroplastMembrane] + [GL0201] DG(18:2(9Z,12Z)_18:3(9Z,12Z,15Z)) [chloroplastMembrane] + 0.459252 prot_G00151 [chloroplast] -> Coenzyme A [chloroplast] + [GL0301] TG(18:2(9Z,12Z)_18:3(9Z,12Z,15Z)_18:3(9Z,12Z,15Z)) [plastoglobuli]
   Genes: ATCol_0_1G48720

110. phytyl ester synthase, EC 2.3.1.-
   [FA0705] CoA 18:3(9Z,12Z,15Z) [Linolenoyl-CoA] [chloroplastMembrane] + [GL0201] DG(18:2(9Z,12Z)_18:3(9Z,12Z,15Z)) [chloroplastMembrane] + 0.462465 prot_G00704 [chloroplast] -> Coenzyme A [chloroplast] + [GL0301] TG(18:2(9Z,12Z)_18:3(9Z,12Z,15Z)_18:3(9Z,12Z,15Z)) [plastoglobuli]
   Genes: ATCol_0_3G34820

111. phytyl ester synthase, EC 2.3.1.-
   [FA0705] CoA 18:3(9Z,12Z,15Z) [Linolenoyl-CoA] [chloroplastMembrane] + [GL0201] DG(18:3(9Z,12Z,15Z)/18:3(9Z,12Z,15Z)) [chloroplastMembrane] + 0.459252 prot_G00151 [chloroplast] -> Coenzyme A [chloroplast] + [GL0301] TG(18:3(9Z,12Z,15Z)/18:3(9Z,12Z,15Z)/18:3(9Z,12Z,15Z)) [plastoglobuli]
   Genes: ATCol_0_1G48720

112. phytyl ester synthase, EC 2.3.1.-
   [FA0705] CoA 18:3(9Z,12Z,15Z) [Linolenoyl-CoA] [chloroplastMembrane] + [GL0201] DG(18:3(9Z,12Z,15Z)/18:3(9Z,12Z,15Z)) [chloroplastMembrane] + 0.462465 prot_G00704 [chloroplast] -> Coenzyme A [chloroplast] + [GL0301] TG(18:3(9Z,12Z,15Z)/18:3(9Z,12Z,15Z)/18:3(9Z,12Z,15Z)) [plastoglobuli]
   Genes: ATCol_0_3G34820

113. phytyl ester synthase, EC 2.3.1.-
   [FA0706] 16:0-acp [Hexadecanoyl-[acyl-carrier-protein]] [chloroplast] + [GL0201] DG(18:3(9Z,12Z,15Z)/16:3(7Z,10Z,13Z)), prokaryotic [chloroplastMembrane] + 0.459252 prot_G00151 [chloroplast] -> holo-[acyl-carrier-protein] [chloroplast] + [GL0301] TG(16:0_16:3(7Z,10Z,13Z)_18:3(9Z,12Z,15Z)) [plastoglobuli]
   Genes: ATCol_0_1G48720

114. phytyl ester synthase, EC 2.3.1.-
   [FA0706] 16:0-acp [Hexadecanoyl-[acyl-carrier-protein]] [chloroplast] + [GL0201] DG(18:3(9Z,12Z,15Z)/16:3(7Z,10Z,13Z)), prokaryotic [chloroplastMembrane] + 0.462465 prot_G00704 [chloroplast] -> holo-[acyl-carrier-protein] [chloroplast] + [GL0301] TG(16:0_16:3(7Z,10Z,13Z)_18:3(9Z,12Z,15Z)) [plastoglobuli]
   Genes: ATCol_0_3G34820

115. phytyl ester synthase, EC 2.3.1.-
   [FA0706] 16:0-acp [Hexadecanoyl-[acyl-carrier-protein]] [chloroplast] + [GL0201] DG(18:1(9Z)_18:2(9Z,12Z)) [chloroplastMembrane] + 0.459252 prot_G00151 [chloroplast] -> holo-[acyl-carrier-protein] [chloroplast] + [GL0301] TG(16:0_18:1(9Z)_18:2(9Z,12Z)) [plastoglobuli]
   Genes: ATCol_0_1G48720

116. phytyl ester synthase, EC 2.3.1.-
   [FA0706] 16:0-acp [Hexadecanoyl-[acyl-carrier-protein]] [chloroplast] + [GL0201] DG(18:1(9Z)_18:2(9Z,12Z)) [chloroplastMembrane] + 0.462465 prot_G00704 [chloroplast] -> holo-[acyl-carrier-protein] [chloroplast] + [GL0301] TG(16:0_18:1(9Z)_18:2(9Z,12Z)) [plastoglobuli]
   Genes: ATCol_0_3G34820

117. phytyl ester synthase, EC 2.3.1.-
   [FA0706] 16:0-acp [Hexadecanoyl-[acyl-carrier-protein]] [chloroplast] + [GL0201] DG(18:2(9Z,12Z)/18:2(9Z,12Z)) [chloroplastMembrane] + 0.459252 prot_G00151 [chloroplast] -> holo-[acyl-carrier-protein] [chloroplast] + [GL0301] TG(18:2(9Z,12Z)/18:2(9Z,12Z)/16:0) [plastoglobuli]
   Genes: ATCol_0_1G48720

118. phytyl ester synthase, EC 2.3.1.-
   [FA0706] 16:0-acp [Hexadecanoyl-[acyl-carrier-protein]] [chloroplast] + [GL0201] DG(18:2(9Z,12Z)/18:2(9Z,12Z)) [chloroplastMembrane] + 0.462465 prot_G00704 [chloroplast] -> holo-[acyl-carrier-protein] [chloroplast] + [GL0301] TG(18:2(9Z,12Z)/18:2(9Z,12Z)/16:0) [plastoglobuli]
   Genes: ATCol_0_3G34820

119. phytyl ester synthase, EC 2.3.1.-
   [FA0706] 16:0-acp [Hexadecanoyl-[acyl-carrier-protein]] [chloroplast] + [GL0201] DG(18:2(9Z,12Z)_18:3(9Z,12Z,15Z)) [chloroplastMembrane] + 0.459252 prot_G00151 [chloroplast] -> holo-[acyl-carrier-protein] [chloroplast] + [GL0301] TG(16:0_18:2(9Z,12Z)_18:3(9Z,12Z,15Z)) [plastoglobuli]
   Genes: ATCol_0_1G48720

120. phytyl ester synthase, EC 2.3.1.-
   [FA0706] 16:0-acp [Hexadecanoyl-[acyl-carrier-protein]] [chloroplast] + [GL0201] DG(18:2(9Z,12Z)_18:3(9Z,12Z,15Z)) [chloroplastMembrane] + 0.462465 prot_G00704 [chloroplast] -> holo-[acyl-carrier-protein] [chloroplast] + [GL0301] TG(16:0_18:2(9Z,12Z)_18:3(9Z,12Z,15Z)) [plastoglobuli]
   Genes: ATCol_0_3G34820

121. phytyl ester synthase, EC 2.3.1.-
   [FA0706] 16:0-acp [Hexadecanoyl-[acyl-carrier-protein]] [chloroplast] + [GL0201] DG(18:3(9Z,12Z,15Z)/18:3(9Z,12Z,15Z)) [chloroplastMembrane] + 0.459252 prot_G00151 [chloroplast] -> holo-[acyl-carrier-protein] [chloroplast] + [GL0301] TG(16:0_18:3(9Z,12Z,15Z)_18:3(9Z,12Z,15Z)) [plastoglobuli]
   Genes: ATCol_0_1G48720

122. phytyl ester synthase, EC 2.3.1.-
   [FA0706] 16:0-acp [Hexadecanoyl-[acyl-carrier-protein]] [chloroplast] + [GL0201] DG(18:3(9Z,12Z,15Z)/18:3(9Z,12Z,15Z)) [chloroplastMembrane] + 0.462465 prot_G00704 [chloroplast] -> holo-[acyl-carrier-protein] [chloroplast] + [GL0301] TG(16:0_18:3(9Z,12Z,15Z)_18:3(9Z,12Z,15Z)) [plastoglobuli]
   Genes: ATCol_0_3G34820

123. phytyl ester synthase, EC 2.3.1.-
   [FA0705] CoA 16:1(7Z) [cis-hexadec-7-enoyl-CoA] [chloroplastMembrane] + [GL0201] DG(16:1(7Z)_16:0) [chloroplastMembrane] + 0.459252 prot_G00151 [chloroplast] -> Coenzyme A [chloroplast] + [GL0301] TG(16:0_16:1(7Z)_16:1(7Z)) [plastoglobuli]
   Genes: ATCol_0_1G48720

124. phytyl ester synthase, EC 2.3.1.-
   [FA0705] CoA 16:1(7Z) [cis-hexadec-7-enoyl-CoA] [chloroplastMembrane] + [GL0201] DG(16:1(7Z)_16:0) [chloroplastMembrane] + 0.462465 prot_G00704 [chloroplast] -> Coenzyme A [chloroplast] + [GL0301] TG(16:0_16:1(7Z)_16:1(7Z)) [plastoglobuli]
   Genes: ATCol_0_3G34820

125. phytyl ester synthase, EC 2.3.1.-
   [FA0705] CoA 16:1(7Z) [cis-hexadec-7-enoyl-CoA] [chloroplastMembrane] + [GL0201] DG(16:1(7Z)/16:1(7Z)) [chloroplastMembrane] + 0.459252 prot_G00151 [chloroplast] -> Coenzyme A [chloroplast] + [GL0301] TG(16:1(7Z)/16:1(7Z)/16:1(7Z)) [plastoglobuli]
   Genes: ATCol_0_1G48720

126. phytyl ester synthase, EC 2.3.1.-
   [FA0705] CoA 16:1(7Z) [cis-hexadec-7-enoyl-CoA] [chloroplastMembrane] + [GL0201] DG(16:1(7Z)/16:1(7Z)) [chloroplastMembrane] + 0.462465 prot_G00704 [chloroplast] -> Coenzyme A [chloroplast] + [GL0301] TG(16:1(7Z)/16:1(7Z)/16:1(7Z)) [plastoglobuli]
   Genes: ATCol_0_3G34820

127. phytyl ester synthase, EC 2.3.1.-
   [FA0705] CoA 16:1(7Z) [cis-hexadec-7-enoyl-CoA] [chloroplastMembrane] + [GL0201] DG(16:1(7Z)_16:2(7Z,10Z)) [chloroplastMembrane] + 0.459252 prot_G00151 [chloroplast] -> Coenzyme A [chloroplast] + [GL0301] TG(16:1(7Z)_16:1(7Z)_16:2(7Z,10Z)) [plastoglobuli]
   Genes: ATCol_0_1G48720

128. phytyl ester synthase, EC 2.3.1.-
   [FA0705] CoA 16:1(7Z) [cis-hexadec-7-enoyl-CoA] [chloroplastMembrane] + [GL0201] DG(16:1(7Z)_16:2(7Z,10Z)) [chloroplastMembrane] + 0.462465 prot_G00704 [chloroplast] -> Coenzyme A [chloroplast] + [GL0301] TG(16:1(7Z)_16:1(7Z)_16:2(7Z,10Z)) [plastoglobuli]
   Genes: ATCol_0_3G34820

129. phytyl ester synthase, EC 2.3.1.-
   [FA0705] CoA 16:1(7Z) [cis-hexadec-7-enoyl-CoA] [chloroplastMembrane] + [GL0201] DG(16:2(7Z,10Z)/16:2(7Z,10Z)) [chloroplastMembrane] + 0.459252 prot_G00151 [chloroplast] -> Coenzyme A [chloroplast] + [GL0301] TG(16:1(7Z)_16:2(7Z,10Z)_16:2(7Z,10Z)) [plastoglobuli]
   Genes: ATCol_0_1G48720

130. phytyl ester synthase, EC 2.3.1.-
   [FA0705] CoA 16:1(7Z) [cis-hexadec-7-enoyl-CoA] [chloroplastMembrane] + [GL0201] DG(16:2(7Z,10Z)/16:2(7Z,10Z)) [chloroplastMembrane] + 0.462465 prot_G00704 [chloroplast] -> Coenzyme A [chloroplast] + [GL0301] TG(16:1(7Z)_16:2(7Z,10Z)_16:2(7Z,10Z)) [plastoglobuli]
   Genes: ATCol_0_3G34820

131. phytyl ester synthase, EC 2.3.1.-
   [FA0705] CoA 16:1(7Z) [cis-hexadec-7-enoyl-CoA] [chloroplastMembrane] + [GL0201] DG(16:2(7Z,10Z)/16:3(7Z,10Z,13Z)) [chloroplastMembrane] + 0.459252 prot_G00151 [chloroplast] -> Coenzyme A [chloroplast] + [GL0301] TG(16:1(7Z)_16:2(7Z,10Z)_16:3(7Z,10Z,13Z)) [plastoglobuli]
   Genes: ATCol_0_1G48720

132. phytyl ester synthase, EC 2.3.1.-
   [FA0705] CoA 16:1(7Z) [cis-hexadec-7-enoyl-CoA] [chloroplastMembrane] + [GL0201] DG(16:2(7Z,10Z)/16:3(7Z,10Z,13Z)) [chloroplastMembrane] + 0.462465 prot_G00704 [chloroplast] -> Coenzyme A [chloroplast] + [GL0301] TG(16:1(7Z)_16:2(7Z,10Z)_16:3(7Z,10Z,13Z)) [plastoglobuli]
   Genes: ATCol_0_3G34820

133. phytyl ester synthase, EC 2.3.1.-
   [FA0705] CoA 16:1(7Z) [cis-hexadec-7-enoyl-CoA] [chloroplastMembrane] + [GL0201] DG(18:1(9Z)/16:0), prokaryotic [chloroplastMembrane] + 0.459252 prot_G00151 [chloroplast] -> Coenzyme A [chloroplast] + [GL0301] TG(16:0_16:1(7Z)_18:1(9Z)) [plastoglobuli]
   Genes: ATCol_0_1G48720

134. phytyl ester synthase, EC 2.3.1.-
   [FA0705] CoA 16:1(7Z) [cis-hexadec-7-enoyl-CoA] [chloroplastMembrane] + [GL0201] DG(18:1(9Z)/16:0), prokaryotic [chloroplastMembrane] + 0.462465 prot_G00704 [chloroplast] -> Coenzyme A [chloroplast] + [GL0301] TG(16:0_16:1(7Z)_18:1(9Z)) [plastoglobuli]
   Genes: ATCol_0_3G34820

135. phytyl ester synthase, EC 2.3.1.-
   [FA0705] CoA 16:1(7Z) [cis-hexadec-7-enoyl-CoA] [chloroplastMembrane] + [GL0201] DG(18:1(9Z)/16:1(7Z)), prokaryotic [chloroplastMembrane] + 0.459252 prot_G00151 [chloroplast] -> Coenzyme A [chloroplast] + [GL0301] TG(16:1(7Z)_16:1(7Z)_18:1(9Z)) [plastoglobuli]
   Genes: ATCol_0_1G48720

136. phytyl ester synthase, EC 2.3.1.-
   [FA0705] CoA 16:1(7Z) [cis-hexadec-7-enoyl-CoA] [chloroplastMembrane] + [GL0201] DG(18:1(9Z)/16:1(7Z)), prokaryotic [chloroplastMembrane] + 0.462465 prot_G00704 [chloroplast] -> Coenzyme A [chloroplast] + [GL0301] TG(16:1(7Z)_16:1(7Z)_18:1(9Z)) [plastoglobuli]
   Genes: ATCol_0_3G34820

137. phytyl ester synthase, EC 2.3.1.-
   [FA0705] CoA 16:1(7Z) [cis-hexadec-7-enoyl-CoA] [chloroplastMembrane] + [GL0201] DG(16:0/18:3(9Z,12Z,15Z)), eukaryotic [chloroplastMembrane] + 0.459252 prot_G00151 [chloroplast] -> Coenzyme A [chloroplast] + [GL0301] TG(16:0_16:1(7Z)_18:3(9Z,12Z,15Z)) [plastoglobuli]
   Genes: ATCol_0_1G48720

138. phytyl ester synthase, EC 2.3.1.-
   [FA0705] CoA 16:1(7Z) [cis-hexadec-7-enoyl-CoA] [chloroplastMembrane] + [GL0201] DG(16:0/18:3(9Z,12Z,15Z)), eukaryotic [chloroplastMembrane] + 0.462465 prot_G00704 [chloroplast] -> Coenzyme A [chloroplast] + [GL0301] TG(16:0_16:1(7Z)_18:3(9Z,12Z,15Z)) [plastoglobuli]
   Genes: ATCol_0_3G34820

139. phytyl ester synthase, EC 2.3.1.-
   [FA0705] CoA 16:1(7Z) [cis-hexadec-7-enoyl-CoA] [chloroplastMembrane] + [GL0201] DG(18:1(9Z)/16:2(7Z,10Z)), prokaryotic [chloroplastMembrane] + 0.459252 prot_G00151 [chloroplast] -> Coenzyme A [chloroplast] + [GL0301] TG(16:1(7Z)_16:2(7Z,10Z)_18:1(9Z)) [plastoglobuli]
   Genes: ATCol_0_1G48720

140. phytyl ester synthase, EC 2.3.1.-
   [FA0705] CoA 16:1(7Z) [cis-hexadec-7-enoyl-CoA] [chloroplastMembrane] + [GL0201] DG(18:1(9Z)/16:2(7Z,10Z)), prokaryotic [chloroplastMembrane] + 0.462465 prot_G00704 [chloroplast] -> Coenzyme A [chloroplast] + [GL0301] TG(16:1(7Z)_16:2(7Z,10Z)_18:1(9Z)) [plastoglobuli]
   Genes: ATCol_0_3G34820

141. phytyl ester synthase, EC 2.3.1.-
   [FA0706] 16:0-acp [Hexadecanoyl-[acyl-carrier-protein]] [chloroplast] + [GL0201] DG(16:1(7Z)_16:0) [chloroplastMembrane] + 0.459252 prot_G00151 [chloroplast] -> holo-[acyl-carrier-protein] [chloroplast] + [GL0301] TG(16:0_16:0_16:1(7Z)) [plastoglobuli]
   Genes: ATCol_0_1G48720

142. phytyl ester synthase, EC 2.3.1.-
   [FA0706] 16:0-acp [Hexadecanoyl-[acyl-carrier-protein]] [chloroplast] + [GL0201] DG(16:1(7Z)_16:0) [chloroplastMembrane] + 0.462465 prot_G00704 [chloroplast] -> holo-[acyl-carrier-protein] [chloroplast] + [GL0301] TG(16:0_16:0_16:1(7Z)) [plastoglobuli]
   Genes: ATCol_0_3G34820

143. phytyl ester synthase, EC 2.3.1.-
   [FA0705] CoA 16:1(7Z) [cis-hexadec-7-enoyl-CoA] [chloroplastMembrane] + [GL0201] DG(18:2(9Z,12Z)/16:1(7Z)), prokaryotic [chloroplastMembrane] + 0.459252 prot_G00151 [chloroplast] -> Coenzyme A [chloroplast] + [GL0301] TG(16:1(7Z)_16:1(7Z)_18:2(9Z,12Z)) [plastoglobuli]
   Genes: ATCol_0_1G48720

144. phytyl ester synthase, EC 2.3.1.-
   [FA0705] CoA 16:1(7Z) [cis-hexadec-7-enoyl-CoA] [chloroplastMembrane] + [GL0201] DG(18:2(9Z,12Z)/16:1(7Z)), prokaryotic [chloroplastMembrane] + 0.462465 prot_G00704 [chloroplast] -> Coenzyme A [chloroplast] + [GL0301] TG(16:1(7Z)_16:1(7Z)_18:2(9Z,12Z)) [plastoglobuli]
   Genes: ATCol_0_3G34820

145. phytyl ester synthase, EC 2.3.1.-
   [FA0705] CoA 16:1(7Z) [cis-hexadec-7-enoyl-CoA] [chloroplastMembrane] + [GL0201] DG(18:2(9Z,12Z)/16:2(7Z,10Z)), prokaryotic [chloroplastMembrane] + 0.459252 prot_G00151 [chloroplast] -> Coenzyme A [chloroplast] + [GL0301] TG(16:1(7Z)_16:2(7Z,10Z)_18:2(9Z,12Z)) [plastoglobuli]
   Genes: ATCol_0_1G48720

146. phytyl ester synthase, EC 2.3.1.-
   [FA0705] CoA 16:1(7Z) [cis-hexadec-7-enoyl-CoA] [chloroplastMembrane] + [GL0201] DG(18:2(9Z,12Z)/16:2(7Z,10Z)), prokaryotic [chloroplastMembrane] + 0.462465 prot_G00704 [chloroplast] -> Coenzyme A [chloroplast] + [GL0301] TG(16:1(7Z)_16:2(7Z,10Z)_18:2(9Z,12Z)) [plastoglobuli]
   Genes: ATCol_0_3G34820

147. phytyl ester synthase, EC 2.3.1.-
   [FA0705] CoA 16:1(7Z) [cis-hexadec-7-enoyl-CoA] [chloroplastMembrane] + [GL0201] DG(18:2(9Z,12Z)/16:3(7Z,10Z,13Z)), prokaryotic [chloroplastMembrane] + 0.459252 prot_G00151 [chloroplast] -> Coenzyme A [chloroplast] + [GL0301] TG(16:1(7Z)_16:3(7Z,10Z,13Z)_18:2(9Z,12Z)) [plastoglobuli]
   Genes: ATCol_0_1G48720

148. phytyl ester synthase, EC 2.3.1.-
   [FA0705] CoA 16:1(7Z) [cis-hexadec-7-enoyl-CoA] [chloroplastMembrane] + [GL0201] DG(18:2(9Z,12Z)/16:3(7Z,10Z,13Z)), prokaryotic [chloroplastMembrane] + 0.462465 prot_G00704 [chloroplast] -> Coenzyme A [chloroplast] + [GL0301] TG(16:1(7Z)_16:3(7Z,10Z,13Z)_18:2(9Z,12Z)) [plastoglobuli]
   Genes: ATCol_0_3G34820

149. phytyl ester synthase, EC 2.3.1.-
   [FA0705] CoA 16:1(7Z) [cis-hexadec-7-enoyl-CoA] [chloroplastMembrane] + [GL0201] DG(18:3(9Z,12Z,15Z)/16:2(7Z,10Z)), prokaryotic [chloroplastMembrane] + 0.459252 prot_G00151 [chloroplast] -> Coenzyme A [chloroplast] + [GL0301] TG(16:1(7Z)_16:2(7Z,10Z)_18:3(9Z,12Z,15Z)) [plastoglobuli]
   Genes: ATCol_0_1G48720

150. phytyl ester synthase, EC 2.3.1.-
   [FA0705] CoA 16:1(7Z) [cis-hexadec-7-enoyl-CoA] [chloroplastMembrane] + [GL0201] DG(18:3(9Z,12Z,15Z)/16:2(7Z,10Z)), prokaryotic [chloroplastMembrane] + 0.462465 prot_G00704 [chloroplast] -> Coenzyme A [chloroplast] + [GL0301] TG(16:1(7Z)_16:2(7Z,10Z)_18:3(9Z,12Z,15Z)) [plastoglobuli]
   Genes: ATCol_0_3G34820

151. phytyl ester synthase, EC 2.3.1.-
   [FA0705] CoA 16:1(7Z) [cis-hexadec-7-enoyl-CoA] [chloroplastMembrane] + [GL0201] DG(18:3(9Z,12Z,15Z)/16:3(7Z,10Z,13Z)), prokaryotic [chloroplastMembrane] + 0.459252 prot_G00151 [chloroplast] -> Coenzyme A [chloroplast] + [GL0301] TG(18:3(9Z,12Z,15Z)/16:3(7Z,10Z,13Z)/16:1(7Z)) [plastoglobuli]
   Genes: ATCol_0_1G48720

152. phytyl ester synthase, EC 2.3.1.-
   [FA0705] CoA 16:1(7Z) [cis-hexadec-7-enoyl-CoA] [chloroplastMembrane] + [GL0201] DG(18:3(9Z,12Z,15Z)/16:3(7Z,10Z,13Z)), prokaryotic [chloroplastMembrane] + 0.462465 prot_G00704 [chloroplast] -> Coenzyme A [chloroplast] + [GL0301] TG(18:3(9Z,12Z,15Z)/16:3(7Z,10Z,13Z)/16:1(7Z)) [plastoglobuli]
   Genes: ATCol_0_3G34820

153. phytyl ester synthase, EC 2.3.1.-
   [FA0705] CoA 16:1(7Z) [cis-hexadec-7-enoyl-CoA] [chloroplastMembrane] + [GL0201] DG(18:1(9Z)_18:2(9Z,12Z)) [chloroplastMembrane] + 0.459252 prot_G00151 [chloroplast] -> Coenzyme A [chloroplast] + [GL0301] TG(16:1(7Z)_18:1(9Z)_18:2(9Z,12Z)) [plastoglobuli]
   Genes: ATCol_0_1G48720

154. phytyl ester synthase, EC 2.3.1.-
   [FA0705] CoA 16:1(7Z) [cis-hexadec-7-enoyl-CoA] [chloroplastMembrane] + [GL0201] DG(18:1(9Z)_18:2(9Z,12Z)) [chloroplastMembrane] + 0.462465 prot_G00704 [chloroplast] -> Coenzyme A [chloroplast] + [GL0301] TG(16:1(7Z)_18:1(9Z)_18:2(9Z,12Z)) [plastoglobuli]
   Genes: ATCol_0_3G34820

155. phytyl ester synthase, EC 2.3.1.-
   [FA0705] CoA 16:1(7Z) [cis-hexadec-7-enoyl-CoA] [chloroplastMembrane] + [GL0201] DG(18:2(9Z,12Z)/18:2(9Z,12Z)) [chloroplastMembrane] + 0.459252 prot_G00151 [chloroplast] -> Coenzyme A [chloroplast] + [GL0301] TG(16:1(7Z)_18:2(9Z,12Z)_18:2(9Z,12Z)) [plastoglobuli]
   Genes: ATCol_0_1G48720

156. phytyl ester synthase, EC 2.3.1.-
   [FA0705] CoA 16:1(7Z) [cis-hexadec-7-enoyl-CoA] [chloroplastMembrane] + [GL0201] DG(18:2(9Z,12Z)/18:2(9Z,12Z)) [chloroplastMembrane] + 0.462465 prot_G00704 [chloroplast] -> Coenzyme A [chloroplast] + [GL0301] TG(16:1(7Z)_18:2(9Z,12Z)_18:2(9Z,12Z)) [plastoglobuli]
   Genes: ATCol_0_3G34820

157. phytyl ester synthase, EC 2.3.1.-
   [FA0705] CoA 16:1(7Z) [cis-hexadec-7-enoyl-CoA] [chloroplastMembrane] + [GL0201] DG(18:2(9Z,12Z)_18:3(9Z,12Z,15Z)) [chloroplastMembrane] + 0.459252 prot_G00151 [chloroplast] -> Coenzyme A [chloroplast] + [GL0301] TG(16:1(7Z)_18:2(9Z,12Z)_18:3(9Z,12Z,15Z)) [plastoglobuli]
   Genes: ATCol_0_1G48720

158. phytyl ester synthase, EC 2.3.1.-
   [FA0705] CoA 16:1(7Z) [cis-hexadec-7-enoyl-CoA] [chloroplastMembrane] + [GL0201] DG(18:2(9Z,12Z)_18:3(9Z,12Z,15Z)) [chloroplastMembrane] + 0.462465 prot_G00704 [chloroplast] -> Coenzyme A [chloroplast] + [GL0301] TG(16:1(7Z)_18:2(9Z,12Z)_18:3(9Z,12Z,15Z)) [plastoglobuli]
   Genes: ATCol_0_3G34820

159. phytyl ester synthase, EC 2.3.1.-
   [FA0705] CoA 16:1(7Z) [cis-hexadec-7-enoyl-CoA] [chloroplastMembrane] + [GL0201] DG(18:3(9Z,12Z,15Z)/18:3(9Z,12Z,15Z)) [chloroplastMembrane] + 0.459252 prot_G00151 [chloroplast] -> Coenzyme A [chloroplast] + [GL0301] TG(18:3(9Z,12Z,15Z)/18:3(9Z,12Z,15Z)/16:1(7Z)) [plastoglobuli]
   Genes: ATCol_0_1G48720

160. phytyl ester synthase, EC 2.3.1.-
   [FA0705] CoA 16:1(7Z) [cis-hexadec-7-enoyl-CoA] [chloroplastMembrane] + [GL0201] DG(18:3(9Z,12Z,15Z)/18:3(9Z,12Z,15Z)) [chloroplastMembrane] + 0.462465 prot_G00704 [chloroplast] -> Coenzyme A [chloroplast] + [GL0301] TG(18:3(9Z,12Z,15Z)/18:3(9Z,12Z,15Z)/16:1(7Z)) [plastoglobuli]
   Genes: ATCol_0_3G34820

161. phytyl ester synthase, EC 2.3.1.-
   [FA0706] 16:0-acp [Hexadecanoyl-[acyl-carrier-protein]] [chloroplast] + [GL0201] DG(16:1(7Z)/16:1(7Z)) [chloroplastMembrane] + 0.459252 prot_G00151 [chloroplast] -> holo-[acyl-carrier-protein] [chloroplast] + [GL0301] TG(16:0_16:1(7Z)_16:1(7Z)) [plastoglobuli]
   Genes: ATCol_0_1G48720

162. phytyl ester synthase, EC 2.3.1.-
   [FA0706] 16:0-acp [Hexadecanoyl-[acyl-carrier-protein]] [chloroplast] + [GL0201] DG(16:1(7Z)/16:1(7Z)) [chloroplastMembrane] + 0.462465 prot_G00704 [chloroplast] -> holo-[acyl-carrier-protein] [chloroplast] + [GL0301] TG(16:0_16:1(7Z)_16:1(7Z)) [plastoglobuli]
   Genes: ATCol_0_3G34820

163. phytyl ester synthase, EC 2.3.1.-
   [FA0705] CoA 16:2(7Z,10Z) [(7Z,10Z)-Hexadecadienoyl-CoA] [chloroplastMembrane] + [GL0201] DG(16:1(7Z)_16:0) [chloroplastMembrane] + 0.459252 prot_G00151 [chloroplast] -> Coenzyme A [chloroplast] + [GL0301] TG(16:0_16:1(7Z)_16:2(7Z,10Z)) [plastoglobuli]
   Genes: ATCol_0_1G48720

164. phytyl ester synthase, EC 2.3.1.-
   [FA0705] CoA 16:2(7Z,10Z) [(7Z,10Z)-Hexadecadienoyl-CoA] [chloroplastMembrane] + [GL0201] DG(16:1(7Z)_16:0) [chloroplastMembrane] + 0.462465 prot_G00704 [chloroplast] -> Coenzyme A [chloroplast] + [GL0301] TG(16:0_16:1(7Z)_16:2(7Z,10Z)) [plastoglobuli]
   Genes: ATCol_0_3G34820

165. phytyl ester synthase, EC 2.3.1.-
   [FA0705] CoA 16:2(7Z,10Z) [(7Z,10Z)-Hexadecadienoyl-CoA] [chloroplastMembrane] + [GL0201] DG(16:1(7Z)/16:1(7Z)) [chloroplastMembrane] + 0.459252 prot_G00151 [chloroplast] -> Coenzyme A [chloroplast] + [GL0301] TG(16:1(7Z)_16:1(7Z)_16:2(7Z,10Z)) [plastoglobuli]
   Genes: ATCol_0_1G48720

166. phytyl ester synthase, EC 2.3.1.-
   [FA0705] CoA 16:2(7Z,10Z) [(7Z,10Z)-Hexadecadienoyl-CoA] [chloroplastMembrane] + [GL0201] DG(16:1(7Z)/16:1(7Z)) [chloroplastMembrane] + 0.462465 prot_G00704 [chloroplast] -> Coenzyme A [chloroplast] + [GL0301] TG(16:1(7Z)_16:1(7Z)_16:2(7Z,10Z)) [plastoglobuli]
   Genes: ATCol_0_3G34820

167. phytyl ester synthase, EC 2.3.1.-
   [FA0705] CoA 16:2(7Z,10Z) [(7Z,10Z)-Hexadecadienoyl-CoA] [chloroplastMembrane] + [GL0201] DG(16:1(7Z)_16:2(7Z,10Z)) [chloroplastMembrane] + 0.459252 prot_G00151 [chloroplast] -> Coenzyme A [chloroplast] + [GL0301] TG(16:1(7Z)_16:2(7Z,10Z)_16:2(7Z,10Z)) [plastoglobuli]
   Genes: ATCol_0_1G48720

168. phytyl ester synthase, EC 2.3.1.-
   [FA0705] CoA 16:2(7Z,10Z) [(7Z,10Z)-Hexadecadienoyl-CoA] [chloroplastMembrane] + [GL0201] DG(16:1(7Z)_16:2(7Z,10Z)) [chloroplastMembrane] + 0.462465 prot_G00704 [chloroplast] -> Coenzyme A [chloroplast] + [GL0301] TG(16:1(7Z)_16:2(7Z,10Z)_16:2(7Z,10Z)) [plastoglobuli]
   Genes: ATCol_0_3G34820

169. phytyl ester synthase, EC 2.3.1.-
   [FA0705] CoA 16:2(7Z,10Z) [(7Z,10Z)-Hexadecadienoyl-CoA] [chloroplastMembrane] + [GL0201] DG(16:2(7Z,10Z)/16:2(7Z,10Z)) [chloroplastMembrane] + 0.459252 prot_G00151 [chloroplast] -> Coenzyme A [chloroplast] + [GL0301] TG(16:2(7Z,10Z)/16:2(7Z,10Z)/16:2(7Z,10Z)) [plastoglobuli]
   Genes: ATCol_0_1G48720

170. phytyl ester synthase, EC 2.3.1.-
   [FA0705] CoA 16:2(7Z,10Z) [(7Z,10Z)-Hexadecadienoyl-CoA] [chloroplastMembrane] + [GL0201] DG(16:2(7Z,10Z)/16:2(7Z,10Z)) [chloroplastMembrane] + 0.462465 prot_G00704 [chloroplast] -> Coenzyme A [chloroplast] + [GL0301] TG(16:2(7Z,10Z)/16:2(7Z,10Z)/16:2(7Z,10Z)) [plastoglobuli]
   Genes: ATCol_0_3G34820

171. phytyl ester synthase, EC 2.3.1.-
   [FA0705] CoA 16:2(7Z,10Z) [(7Z,10Z)-Hexadecadienoyl-CoA] [chloroplastMembrane] + [GL0201] DG(16:2(7Z,10Z)/16:3(7Z,10Z,13Z)) [chloroplastMembrane] + 0.459252 prot_G00151 [chloroplast] -> Coenzyme A [chloroplast] + [GL0301] TG(16:2(7Z,10Z)_16:2(7Z,10Z)_16:3(7Z,10Z,13Z)) [plastoglobuli]
   Genes: ATCol_0_1G48720

172. phytyl ester synthase, EC 2.3.1.-
   [FA0705] CoA 16:2(7Z,10Z) [(7Z,10Z)-Hexadecadienoyl-CoA] [chloroplastMembrane] + [GL0201] DG(16:2(7Z,10Z)/16:3(7Z,10Z,13Z)) [chloroplastMembrane] + 0.462465 prot_G00704 [chloroplast] -> Coenzyme A [chloroplast] + [GL0301] TG(16:2(7Z,10Z)_16:2(7Z,10Z)_16:3(7Z,10Z,13Z)) [plastoglobuli]
   Genes: ATCol_0_3G34820

173. phytyl ester synthase, EC 2.3.1.-
   [FA0705] CoA 16:2(7Z,10Z) [(7Z,10Z)-Hexadecadienoyl-CoA] [chloroplastMembrane] + [GL0201] DG(18:1(9Z)/16:0), prokaryotic [chloroplastMembrane] + 0.459252 prot_G00151 [chloroplast] -> Coenzyme A [chloroplast] + [GL0301] TG(16:0_16:2(7Z,10Z)_18:1(9Z)) [plastoglobuli]
   Genes: ATCol_0_1G48720

174. phytyl ester synthase, EC 2.3.1.-
   [FA0705] CoA 16:2(7Z,10Z) [(7Z,10Z)-Hexadecadienoyl-CoA] [chloroplastMembrane] + [GL0201] DG(18:1(9Z)/16:0), prokaryotic [chloroplastMembrane] + 0.462465 prot_G00704 [chloroplast] -> Coenzyme A [chloroplast] + [GL0301] TG(16:0_16:2(7Z,10Z)_18:1(9Z)) [plastoglobuli]
   Genes: ATCol_0_3G34820

175. phytyl ester synthase, EC 2.3.1.-
   [FA0705] CoA 16:2(7Z,10Z) [(7Z,10Z)-Hexadecadienoyl-CoA] [chloroplastMembrane] + [GL0201] DG(18:1(9Z)/16:1(7Z)), prokaryotic [chloroplastMembrane] + 0.459252 prot_G00151 [chloroplast] -> Coenzyme A [chloroplast] + [GL0301] TG(16:1(7Z)_16:2(7Z,10Z)_18:1(9Z)) [plastoglobuli]
   Genes: ATCol_0_1G48720

176. phytyl ester synthase, EC 2.3.1.-
   [FA0705] CoA 16:2(7Z,10Z) [(7Z,10Z)-Hexadecadienoyl-CoA] [chloroplastMembrane] + [GL0201] DG(18:1(9Z)/16:1(7Z)), prokaryotic [chloroplastMembrane] + 0.462465 prot_G00704 [chloroplast] -> Coenzyme A [chloroplast] + [GL0301] TG(16:1(7Z)_16:2(7Z,10Z)_18:1(9Z)) [plastoglobuli]
   Genes: ATCol_0_3G34820

177. phytyl ester synthase, EC 2.3.1.-
   [FA0705] CoA 16:2(7Z,10Z) [(7Z,10Z)-Hexadecadienoyl-CoA] [chloroplastMembrane] + [GL0201] DG(16:0/18:3(9Z,12Z,15Z)), eukaryotic [chloroplastMembrane] + 0.459252 prot_G00151 [chloroplast] -> Coenzyme A [chloroplast] + [GL0301] TG(16:0_16:2(7Z,10Z)_18:3(9Z,12Z,15Z)) [plastoglobuli]
   Genes: ATCol_0_1G48720

178. phytyl ester synthase, EC 2.3.1.-
   [FA0705] CoA 16:2(7Z,10Z) [(7Z,10Z)-Hexadecadienoyl-CoA] [chloroplastMembrane] + [GL0201] DG(16:0/18:3(9Z,12Z,15Z)), eukaryotic [chloroplastMembrane] + 0.462465 prot_G00704 [chloroplast] -> Coenzyme A [chloroplast] + [GL0301] TG(16:0_16:2(7Z,10Z)_18:3(9Z,12Z,15Z)) [plastoglobuli]
   Genes: ATCol_0_3G34820

179. phytyl ester synthase, EC 2.3.1.-
   [FA0705] CoA 16:2(7Z,10Z) [(7Z,10Z)-Hexadecadienoyl-CoA] [chloroplastMembrane] + [GL0201] DG(18:1(9Z)/16:2(7Z,10Z)), prokaryotic [chloroplastMembrane] + 0.459252 prot_G00151 [chloroplast] -> Coenzyme A [chloroplast] + [GL0301] TG(16:2(7Z,10Z)_16:2(7Z,10Z)_18:1(9Z)) [plastoglobuli]
   Genes: ATCol_0_1G48720

180. phytyl ester synthase, EC 2.3.1.-
   [FA0705] CoA 16:2(7Z,10Z) [(7Z,10Z)-Hexadecadienoyl-CoA] [chloroplastMembrane] + [GL0201] DG(18:1(9Z)/16:2(7Z,10Z)), prokaryotic [chloroplastMembrane] + 0.462465 prot_G00704 [chloroplast] -> Coenzyme A [chloroplast] + [GL0301] TG(16:2(7Z,10Z)_16:2(7Z,10Z)_18:1(9Z)) [plastoglobuli]
   Genes: ATCol_0_3G34820

181. phytyl ester synthase, EC 2.3.1.-
   [FA0705] CoA 16:2(7Z,10Z) [(7Z,10Z)-Hexadecadienoyl-CoA] [chloroplastMembrane] + [GL0201] DG(18:2(9Z,12Z)/16:1(7Z)), prokaryotic [chloroplastMembrane] + 0.459252 prot_G00151 [chloroplast] -> Coenzyme A [chloroplast] + [GL0301] TG(16:1(7Z)_16:2(7Z,10Z)_18:2(9Z,12Z)) [plastoglobuli]
   Genes: ATCol_0_1G48720

182. phytyl ester synthase, EC 2.3.1.-
   [FA0705] CoA 16:2(7Z,10Z) [(7Z,10Z)-Hexadecadienoyl-CoA] [chloroplastMembrane] + [GL0201] DG(18:2(9Z,12Z)/16:1(7Z)), prokaryotic [chloroplastMembrane] + 0.462465 prot_G00704 [chloroplast] -> Coenzyme A [chloroplast] + [GL0301] TG(16:1(7Z)_16:2(7Z,10Z)_18:2(9Z,12Z)) [plastoglobuli]
   Genes: ATCol_0_3G34820

183. phytyl ester synthase, EC 2.3.1.-
   [FA0706] 16:0-acp [Hexadecanoyl-[acyl-carrier-protein]] [chloroplast] + [GL0201] DG(16:1(7Z)_16:2(7Z,10Z)) [chloroplastMembrane] + 0.459252 prot_G00151 [chloroplast] -> holo-[acyl-carrier-protein] [chloroplast] + [GL0301] TG(16:0_16:1(7Z)_16:2(7Z,10Z)) [plastoglobuli]
   Genes: ATCol_0_1G48720

184. phytyl ester synthase, EC 2.3.1.-
   [FA0706] 16:0-acp [Hexadecanoyl-[acyl-carrier-protein]] [chloroplast] + [GL0201] DG(16:1(7Z)_16:2(7Z,10Z)) [chloroplastMembrane] + 0.462465 prot_G00704 [chloroplast] -> holo-[acyl-carrier-protein] [chloroplast] + [GL0301] TG(16:0_16:1(7Z)_16:2(7Z,10Z)) [plastoglobuli]
   Genes: ATCol_0_3G34820

185. phytyl ester synthase, EC 2.3.1.-
   [FA0705] CoA 16:2(7Z,10Z) [(7Z,10Z)-Hexadecadienoyl-CoA] [chloroplastMembrane] + [GL0201] DG(18:2(9Z,12Z)/16:2(7Z,10Z)), prokaryotic [chloroplastMembrane] + 0.459252 prot_G00151 [chloroplast] -> Coenzyme A [chloroplast] + [GL0301] TG(16:2(7Z,10Z)_16:2(7Z,10Z)_18:2(9Z,12Z)) [plastoglobuli]
   Genes: ATCol_0_1G48720

186. phytyl ester synthase, EC 2.3.1.-
   [FA0705] CoA 16:2(7Z,10Z) [(7Z,10Z)-Hexadecadienoyl-CoA] [chloroplastMembrane] + [GL0201] DG(18:2(9Z,12Z)/16:2(7Z,10Z)), prokaryotic [chloroplastMembrane] + 0.462465 prot_G00704 [chloroplast] -> Coenzyme A [chloroplast] + [GL0301] TG(16:2(7Z,10Z)_16:2(7Z,10Z)_18:2(9Z,12Z)) [plastoglobuli]
   Genes: ATCol_0_3G34820

187. phytyl ester synthase, EC 2.3.1.-
   [FA0705] CoA 16:2(7Z,10Z) [(7Z,10Z)-Hexadecadienoyl-CoA] [chloroplastMembrane] + [GL0201] DG(18:2(9Z,12Z)/16:3(7Z,10Z,13Z)), prokaryotic [chloroplastMembrane] + 0.459252 prot_G00151 [chloroplast] -> Coenzyme A [chloroplast] + [GL0301] TG(16:2(7Z,10Z)_16:3(7Z,10Z,13Z)_18:2(9Z,12Z)) [plastoglobuli]
   Genes: ATCol_0_1G48720

188. phytyl ester synthase, EC 2.3.1.-
   [FA0705] CoA 16:2(7Z,10Z) [(7Z,10Z)-Hexadecadienoyl-CoA] [chloroplastMembrane] + [GL0201] DG(18:2(9Z,12Z)/16:3(7Z,10Z,13Z)), prokaryotic [chloroplastMembrane] + 0.462465 prot_G00704 [chloroplast] -> Coenzyme A [chloroplast] + [GL0301] TG(16:2(7Z,10Z)_16:3(7Z,10Z,13Z)_18:2(9Z,12Z)) [plastoglobuli]
   Genes: ATCol_0_3G34820

189. phytyl ester synthase, EC 2.3.1.-
   [FA0705] CoA 16:2(7Z,10Z) [(7Z,10Z)-Hexadecadienoyl-CoA] [chloroplastMembrane] + [GL0201] DG(18:3(9Z,12Z,15Z)/16:2(7Z,10Z)), prokaryotic [chloroplastMembrane] + 0.459252 prot_G00151 [chloroplast] -> Coenzyme A [chloroplast] + [GL0301] TG(16:2(7Z,10Z)_16:2(7Z,10Z)_18:3(9Z,12Z,15Z)) [plastoglobuli]
   Genes: ATCol_0_1G48720

190. phytyl ester synthase, EC 2.3.1.-
   [FA0705] CoA 16:2(7Z,10Z) [(7Z,10Z)-Hexadecadienoyl-CoA] [chloroplastMembrane] + [GL0201] DG(18:3(9Z,12Z,15Z)/16:2(7Z,10Z)), prokaryotic [chloroplastMembrane] + 0.462465 prot_G00704 [chloroplast] -> Coenzyme A [chloroplast] + [GL0301] TG(16:2(7Z,10Z)_16:2(7Z,10Z)_18:3(9Z,12Z,15Z)) [plastoglobuli]
   Genes: ATCol_0_3G34820

191. phytyl ester synthase, EC 2.3.1.-
   [FA0705] CoA 16:2(7Z,10Z) [(7Z,10Z)-Hexadecadienoyl-CoA] [chloroplastMembrane] + [GL0201] DG(18:3(9Z,12Z,15Z)/16:3(7Z,10Z,13Z)), prokaryotic [chloroplastMembrane] + 0.459252 prot_G00151 [chloroplast] -> Coenzyme A [chloroplast] + [GL0301] TG(16:2(7Z,10Z)_16:3(7Z,10Z,13Z)_18:3(9Z,12Z,15Z)) [plastoglobuli]
   Genes: ATCol_0_1G48720

192. phytyl ester synthase, EC 2.3.1.-
   [FA0705] CoA 16:2(7Z,10Z) [(7Z,10Z)-Hexadecadienoyl-CoA] [chloroplastMembrane] + [GL0201] DG(18:3(9Z,12Z,15Z)/16:3(7Z,10Z,13Z)), prokaryotic [chloroplastMembrane] + 0.462465 prot_G00704 [chloroplast] -> Coenzyme A [chloroplast] + [GL0301] TG(16:2(7Z,10Z)_16:3(7Z,10Z,13Z)_18:3(9Z,12Z,15Z)) [plastoglobuli]
   Genes: ATCol_0_3G34820

193. phytyl ester synthase, EC 2.3.1.-
   [FA0705] CoA 16:2(7Z,10Z) [(7Z,10Z)-Hexadecadienoyl-CoA] [chloroplastMembrane] + [GL0201] DG(18:1(9Z)_18:2(9Z,12Z)) [chloroplastMembrane] + 0.459252 prot_G00151 [chloroplast] -> Coenzyme A [chloroplast] + [GL0301] TG(16:2(7Z,10Z)_18:1(9Z)_18:2(9Z,12Z)) [plastoglobuli]
   Genes: ATCol_0_1G48720

194. phytyl ester synthase, EC 2.3.1.-
   [FA0705] CoA 16:2(7Z,10Z) [(7Z,10Z)-Hexadecadienoyl-CoA] [chloroplastMembrane] + [GL0201] DG(18:1(9Z)_18:2(9Z,12Z)) [chloroplastMembrane] + 0.462465 prot_G00704 [chloroplast] -> Coenzyme A [chloroplast] + [GL0301] TG(16:2(7Z,10Z)_18:1(9Z)_18:2(9Z,12Z)) [plastoglobuli]
   Genes: ATCol_0_3G34820

195. phytyl ester synthase, EC 2.3.1.-
   [FA0705] CoA 16:2(7Z,10Z) [(7Z,10Z)-Hexadecadienoyl-CoA] [chloroplastMembrane] + [GL0201] DG(18:2(9Z,12Z)/18:2(9Z,12Z)) [chloroplastMembrane] + 0.459252 prot_G00151 [chloroplast] -> Coenzyme A [chloroplast] + [GL0301] TG(16:2(7Z,10Z)_18:2(9Z,12Z)_18:2(9Z,12Z)) [plastoglobuli]
   Genes: ATCol_0_1G48720

196. phytyl ester synthase, EC 2.3.1.-
   [FA0705] CoA 16:2(7Z,10Z) [(7Z,10Z)-Hexadecadienoyl-CoA] [chloroplastMembrane] + [GL0201] DG(18:2(9Z,12Z)/18:2(9Z,12Z)) [chloroplastMembrane] + 0.462465 prot_G00704 [chloroplast] -> Coenzyme A [chloroplast] + [GL0301] TG(16:2(7Z,10Z)_18:2(9Z,12Z)_18:2(9Z,12Z)) [plastoglobuli]
   Genes: ATCol_0_3G34820

197. phytyl ester synthase, EC 2.3.1.-
   [FA0705] CoA 16:2(7Z,10Z) [(7Z,10Z)-Hexadecadienoyl-CoA] [chloroplastMembrane] + [GL0201] DG(18:2(9Z,12Z)_18:3(9Z,12Z,15Z)) [chloroplastMembrane] + 0.459252 prot_G00151 [chloroplast] -> Coenzyme A [chloroplast] + [GL0301] TG(16:2(7Z,10Z)_18:2(9Z,12Z)_18:3(9Z,12Z,15Z)) [plastoglobuli]
   Genes: ATCol_0_1G48720

198. phytyl ester synthase, EC 2.3.1.-
   [FA0705] CoA 16:2(7Z,10Z) [(7Z,10Z)-Hexadecadienoyl-CoA] [chloroplastMembrane] + [GL0201] DG(18:2(9Z,12Z)_18:3(9Z,12Z,15Z)) [chloroplastMembrane] + 0.462465 prot_G00704 [chloroplast] -> Coenzyme A [chloroplast] + [GL0301] TG(16:2(7Z,10Z)_18:2(9Z,12Z)_18:3(9Z,12Z,15Z)) [plastoglobuli]
   Genes: ATCol_0_3G34820

199. phytyl ester synthase, EC 2.3.1.-
   [FA0705] CoA 16:2(7Z,10Z) [(7Z,10Z)-Hexadecadienoyl-CoA] [chloroplastMembrane] + [GL0201] DG(18:3(9Z,12Z,15Z)/18:3(9Z,12Z,15Z)) [chloroplastMembrane] + 0.459252 prot_G00151 [chloroplast] -> Coenzyme A [chloroplast] + [GL0301] TG(16:2(7Z,10Z)_18:3(9Z,12Z,15Z)_18:3(9Z,12Z,15Z)) [plastoglobuli]
   Genes: ATCol_0_1G48720

200. phytyl ester synthase, EC 2.3.1.-
   [FA0705] CoA 16:2(7Z,10Z) [(7Z,10Z)-Hexadecadienoyl-CoA] [chloroplastMembrane] + [GL0201] DG(18:3(9Z,12Z,15Z)/18:3(9Z,12Z,15Z)) [chloroplastMembrane] + 0.462465 prot_G00704 [chloroplast] -> Coenzyme A [chloroplast] + [GL0301] TG(16:2(7Z,10Z)_18:3(9Z,12Z,15Z)_18:3(9Z,12Z,15Z)) [plastoglobuli]
   Genes: ATCol_0_3G34820

201. phytyl ester synthase, EC 2.3.1.-
   [FA0705] CoA 16:3(7Z,10Z,13Z) [(7Z,10Z,13Z)-Hexadecatrienoyl-CoA] [chloroplastMembrane] + [GL0201] DG(16:1(7Z)_16:0) [chloroplastMembrane] + 0.459252 prot_G00151 [chloroplast] -> Coenzyme A [chloroplast] + [GL0301] TG(16:1(7Z)/16:0/16:3(7Z,10Z,13Z)) [plastoglobuli]
   Genes: ATCol_0_1G48720

202. phytyl ester synthase, EC 2.3.1.-
   [FA0705] CoA 16:3(7Z,10Z,13Z) [(7Z,10Z,13Z)-Hexadecatrienoyl-CoA] [chloroplastMembrane] + [GL0201] DG(16:1(7Z)_16:0) [chloroplastMembrane] + 0.462465 prot_G00704 [chloroplast] -> Coenzyme A [chloroplast] + [GL0301] TG(16:1(7Z)/16:0/16:3(7Z,10Z,13Z)) [plastoglobuli]
   Genes: ATCol_0_3G34820

203. phytyl ester synthase, EC 2.3.1.-
   [FA0706] 16:0-acp [Hexadecanoyl-[acyl-carrier-protein]] [chloroplast] + [GL0201] DG(16:2(7Z,10Z)/16:2(7Z,10Z)) [chloroplastMembrane] + 0.459252 prot_G00151 [chloroplast] -> holo-[acyl-carrier-protein] [chloroplast] + [GL0301] TG(16:2(7Z,10Z)/16:2(7Z,10Z)/16:0) [plastoglobuli]
   Genes: ATCol_0_1G48720

204. phytyl ester synthase, EC 2.3.1.-
   [FA0706] 16:0-acp [Hexadecanoyl-[acyl-carrier-protein]] [chloroplast] + [GL0201] DG(16:2(7Z,10Z)/16:2(7Z,10Z)) [chloroplastMembrane] + 0.462465 prot_G00704 [chloroplast] -> holo-[acyl-carrier-protein] [chloroplast] + [GL0301] TG(16:2(7Z,10Z)/16:2(7Z,10Z)/16:0) [plastoglobuli]
   Genes: ATCol_0_3G34820

Subsystem: lipid remodeling, cold stress